# beta-Alanine metabolism - Escherichia coli APEC O1 (APEC)
KEGG pathway ecv00410
Organism: Escherichia coli APEC O1 (APEC) (Prokaryotes > Bacteria > Enterobacteria > Escherichia)
Projected from a reference pathway through KEGG orthologs, so not all of it need apply to this organism.
Class: Metabolism > Metabolism of other amino acids

Reactions
- Propenoyl-CoA <=> 3-Hydroxypropionyl-CoA. 3-Hydroxypropionyl-CoA <=> Propenoyl-CoA + H2O (R03045, EC 4.2.1.17). Catalysed by 3-hydroxyacyl-CoA dehydrogenase / enoyl-CoA hydratase / 3-hydroxybutyryl-CoA epimerase: APECO1_4225; 3-hydroxyacyl-CoA dehydrogenase / enoyl-CoA hydratase / 3-hydroxybutyryl-CoA epimerase / enoyl-CoA isomerase: fadB (APECO1_2611).
- beta-Alanine <=> 3-Oxopropanoate. beta-Alanine + 2-Oxoglutarate <=> 3-Oxopropanoate + L-Glutamate (R00908, EC 2.6.1.19). Catalysed by 4-aminobutyrate aminotransferase / (S)-3-amino-2-methylpropionate transaminase / 5-aminovalerate transaminase: gabT (APECO1_3858).
- beta-Alanine => Pantothenate. ATP + (R)-Pantoate + beta-Alanine <=> AMP + Diphosphate + Pantothenate (R02473, EC 6.3.2.1). Catalysed by pantoate--beta-alanine ligase: panC (APECO1_1852).
- L-Aspartate => beta-Alanine. L-Aspartate <=> beta-Alanine + CO2 (R00489, EC 4.1.1.11, 4.1.1.15). Catalysed by aspartate 1-decarboxylase: APECO1_1854; glutamate decarboxylase: gadB (APECO1_2931), gadA (APECO1_621).
- 5,6-Dihydrouracil <=> Uracil. 5,6-Dihydrouracil + NAD+ <=> Uracil + NADH + H+ (R00977, EC 1.3.1.1). Catalysed by dihydropyrimidine dehydrogenase (NAD+) subunit PreT: yeiT (APECO1_4405); dihydropyrimidine dehydrogenase (NAD+) subunit PreA: yeiA (APECO1_4404).
- 5,6-Dihydrouracil <=> 3-Ureidopropionate. 5,6-Dihydrouracil + H2O <=> 3-Ureidopropionate (R02269, EC 3.5.2.2). Catalysed by dihydropyrimidinase: ygeZ (APECO1_3653).
- 4-Aminobutyraldehyde => 4-Aminobutanoate. 4-Aminobutyraldehyde + NAD+ + H2O <=> 4-Aminobutanoate + NADH + H+ (R02549, EC 1.2.1.19). Catalysed by aminobutyraldehyde dehydrogenase: ydcW (APECO1_586).

Compounds on the reference map, across all species
Acetyl-CoA; L-Aspartate; Malonyl-CoA; beta-Alanine; Propanoyl-CoA; Uracil; L-Histidine; 3-Oxopropanoate; Spermidine; 4-Aminobutanoate; Malonate; Carnosine; 5,6-Dihydrouracil; 4-Aminobutyraldehyde; Spermine; Propynoate; Pantothenate; Propenoyl-CoA; 1,3-Diaminopropane; 3-Hydroxypropanoate; N-Acetyl-beta-alanine; beta-Alanyl-N(pi)-methyl-L-histidine; beta-Alanyl-CoA; 3-Ureidopropionate; D-4'-Phosphopantothenate; Quinolinate; beta-Alanyl-L-arginine; beta-Alanyl-L-lysine; 3-Aminopropanal; 3-Hydroxypropionyl-CoA; beta-Nitropropanoate; 3-Aminopropiononitrile

Related pathways
- Fatty acid biosynthesis; Pyrimidine metabolism; Alanine, aspartate and glutamate metabolism; Arginine and proline metabolism; Cyanoamino acid metabolism; Propanoate metabolism; Pantothenate and CoA biosynthesis
